A KEGG organism pathway
Organism: Ostreococcus tauri (Eukaryotes > Plants > Green algae > Mamiellophyceae)
The steps and any description are KEGG's general ones. This genome's genes are matched to them by orthology.

## Reactions
* 6-Hydroxyhexanoic acid => Adipate semialdehyde. 6-Hydroxyhexanoic acid + NADP+ <=> Adipate semialdehyde + NADPH + H+ (R05231, EC 1.1.1.2). Catalysed by alcohol dehydrogenase (NADP+): OT_ostta01g00590, OT_ostta08g02720.
* 1-Hydroxymethylnaphthalene => 1-Naphthaldehyde. 1-Hydroxymethylnaphthalene + NAD+ <=> 1-Naphthaldehyde + NADH + H+ (R06917, EC 1.1.1.1). Catalysed by S-(hydroxymethyl)glutathione dehydrogenase / alcohol dehydrogenase: OT_ostta15g01350.
* (2-Naphthyl)methanol => 2-Naphthaldehyde. (2-Naphthyl)methanol + NAD+ <=> 2-Naphthaldehyde + NADH + H+ (R06927, EC 1.1.1.1). Catalysed by S-(hydroxymethyl)glutathione dehydrogenase / alcohol dehydrogenase: OT_ostta15g01350.

Name of this pathway: Degradation of aromatic compounds - Ostreococcus tauri
KEGG pathway ota01220
Class: Pathway map

Microorganisms are known to be capable of degrading diverse chemical substances including man-made chemicals in the environment that are mostly aromatic compounds. This diagram illustrates combination patterns of reaction modules for biodegradation of aromatic compounds, consisting of three main types of ring dihydroxylation modules, followed by meta- or ortho-cleavage modules, together with an optional preprocessing module for converting methyl group to carboxyl group on the aromatic ring.
